One subsystem of AGORA2 Bacillus cereus Rock4 18, a genome-scale metabolic model of Bacillus cereus Rock4 18, version 2.01: 25 reactions and 31 genes.

1. aconitase (half-reaction A, Citrate hydro-lyase), EC 4.2.1.3
   Citrate <=> cis-Aconitate + Water  (cytosol)
   Genes: (WP_000238588.1 or BCERE0024_RS16530) and BCERE0024_RS16530

2. aconitase (half-reaction B, Isocitrate hydro-lyase), EC 4.2.1.3
   cis-Aconitate + Water <=> Isocitrate  (cytosol)
   Genes: (WP_000238588.1 or BCERE0024_RS16530) and BCERE0024_RS16530

3. isocitrate dehydrogenase NAD irreversible
   Isocitrate + Nicotinamide adenine dinucleotide => 2-Oxoglutarate + Carbon dioxide + Nicotinamide adenine dinucleotide - reduced  (cytosol)

4. 2-oxoglutarate synthase (rev), EC 1.2.7.3
   Carbon dioxide + Reduced ferredoxin + Succinyl-CoA <=> 2-Oxoglutarate + Coenzyme A + Oxidized ferredoxin + proton  (cytosol)
   Genes: 526988.3.4160_15.peg or 526988.3.4161_14.peg

5. 2-oxoglutarate dehydrogenase, EC 1.2.4.2
   2-Oxoglutarate + proton + Thiamine diphosphate => 3-Carboxy-1-hydroxypropyl-ThPP + Carbon dioxide  (cytosol)
   Genes: 526988.3.1531_12.peg or 526988.3.1532_11.peg

6. 3-Carboxy-1-hydroxypropyl-ThPP:lipoamide, EC 1.2.4.2
   3-Carboxy-1-hydroxypropyl-ThPP + lipoamide <=> S-Succinyldihydrolipoamide + Thiamine diphosphate  (cytosol)
   Genes: 526988.3.1531_12.peg or 526988.3.1532_11.peg

7. Isocitrate Dehydrogenase (NADP), EC 1.1.1.42
   Isocitrate + Nicotinamide adenine dinucleotide phosphate => 2-Oxoglutarate + Carbon dioxide + Nicotinamide adenine dinucleotide phosphate - reduced  (cytosol)
   Genes: 526988.3.481_7.peg or 526988.3.5062_7.peg

8. Isocitrate lyase, EC 4.1.3.1
   Isocitrate => glyoxylate + Succinate  (cytosol)
   Genes: 526988.3.1397_41.peg

9. succinate dehydrogenase
   Flavin adenine dinucleotide oxidized + Succinate => Flavin adenine dinucleotide reduced + Fumarate  (cytosol)
   Genes: (WP_001053553.1 or BCERE0024_RS20610) and (BCERE0024_RS20615 or WP_000676745.1) and BCERE0024_RS20620

10. fumarate reductase, EC 1.3.99.1
   Fumarate + Ubiquinol-8 => Ubiquinone-8 + Succinate  (cytosol)

11. succinate dehydrogenase (irreversible), EC 1.3.5.2
   Ubiquinone-8 + Succinate => Fumarate + Ubiquinol-8  (cytosol)
   Genes: 526988.3.4847_32.peg or 526988.3.4848_27.peg or 526988.3.4849_28.peg

12. Fumarase, EC 4.2.1.2
   Fumarate + Water <=> L-malate  (cytosol)
   Genes: 526988.3.1830_36.peg or 526988.3.244_34.peg

13. (S)-Malate:FAD oxidoreductase, irreversible
   Flavin adenine dinucleotide oxidized + L-malate => Flavin adenine dinucleotide reduced + Oxaloacetate  (cytosol)
   Genes: BCERE0024_RS13550 or WP_000069153.1

14. Malate Dehydrogenase, EC 1.1.1.299, 1.1.1.37
   L-malate + Nicotinamide adenine dinucleotide <=> proton + Nicotinamide adenine dinucleotide - reduced + Oxaloacetate  (cytosol)
   Genes: 526988.3.5063_38.peg

15. ITP oxaloacetate carboxy lyase adding ITP phosphoenolpyruvate forming, irreversible
   ITP(3-) + Oxaloacetate => Carbon dioxide + IDP(3-) + Phosphoenolpyruvate  (cytosol)
   Genes: WP_000911717.1 or BCERE0024_RS17825

16. Oxaloacetate synthase, reversible, EC 2.3.3.1, 2.3.3.3, 4.1.3.7
   Citrate + Coenzyme A + proton <=> Acetyl-CoA + Water + Oxaloacetate  (cytosol)
   Genes: 526988.3.5061.peg

17. phosphoenolpyruvate carboxykinase, EC 4.1.1.49
   ATP + Oxaloacetate => ADP + Carbon dioxide + Phosphoenolpyruvate  (cytosol)
   Genes: BCERE0024_RS22215

18. Malate dehydrogenase (ubiquinone 8 as acceptor), EC 1.1.5.4
   L-malate + Ubiquinone-8 => Oxaloacetate + Ubiquinol-8  (cytosol)
   Genes: 526988.3.3359_40.peg

19. Malate dehydrogenase (menaquinone 8 as acceptor), EC 1.1.5.4
   L-malate + Menaquinone 8 => Menaquinol 8 + Oxaloacetate  (cytosol)
   Genes: 526988.3.3359_40.peg

20. malic enzyme (NAD), EC 1.1.1.38
   L-malate + Nicotinamide adenine dinucleotide => Carbon dioxide + Nicotinamide adenine dinucleotide - reduced + Pyruvate  (cytosol)
   Genes: BCERE0024_RS08235 or WP_000033284.1

21. succinate dehydrogenase (irreversible) (menaquinone8)
   Menaquinone 8 + Succinate => Fumarate + Menaquinol 8  (cytosol)
   Genes: 526988.3.4847_32.peg or 526988.3.4848_27.peg or 526988.3.4849_28.peg

22. succinyl-CoA synthetase (ADP-forming), EC 6.2.1.5
   ATP + Coenzyme A + Succinate <=> ADP + hydrogenphosphate + Succinyl-CoA  (cytosol)
   Genes: 526988.3.4223_20.peg or 526988.3.4224_21.peg

23. succinyl-CoA:enzyme N6-(dihydrolipoyl)lysine S-succinyltransferase, irreversible
   dihydrolipoamide + Succinyl-CoA => S-Succinyldihydrolipoamide + Coenzyme A  (cytosol)
   Genes: 526988.3.1531_12.peg or 526988.3.1532_11.peg

24. Citrate Lyase, EC 4.1.3.6
   Citrate => Acetate + Oxaloacetate  (cytosol)

25. succinate dehyrdogenase, EC 1.3.99.1
   Flavin adenine dinucleotide reduced + Ubiquinone-8 <=> Flavin adenine dinucleotide oxidized + Ubiquinol-8  (cytosol)
   Genes: (BCERE0024_RS20620 and (BCERE0024_RS20615 or WP_000676745.1)) or (BCERE0024_RS20610 or WP_001053553.1)

Genes: 526988.3.1531_12.peg, 526988.3.1532_11.peg, WP_000238588.1, BCERE0024_RS16530, 526988.3.1830_36.peg, 526988.3.244_34.peg, 526988.3.481_7.peg, 526988.3.5062_7.peg, 526988.3.1397_41.peg, BCERE0024_RS13550, WP_000069153.1, 526988.3.5063_38.peg, 526988.3.3359_40.peg, BCERE0024_RS08235, WP_000033284.1, WP_000911717.1, BCERE0024_RS17825, 526988.3.5061.peg, 526988.3.4160_15.peg, 526988.3.4161_14.peg, BCERE0024_RS22215, WP_001053553.1, BCERE0024_RS20610, BCERE0024_RS20615, WP_000676745.1, BCERE0024_RS20620, 526988.3.4847_32.peg, 526988.3.4848_27.peg, 526988.3.4849_28.peg, 526988.3.4223_20.peg, 526988.3.4224_21.peg

Subsystem: Citric acid cycle